Organism: Homo sapiens
Category: Metabolite Pathway / Metabolic

## Description
A triglyceride (TG, triacylglycerol, TAG, or triacylglyceride) is an ester derived from glycerol and three fatty acids. Triglycerides are the main constituents of body fat in humans and other animals, as well as vegetable fat. They are also present in the blood to enable the bidirectional transference of adipose fat and blood glucose from the liver, and are a major component of human skin oils. (Wikipedia) De novo biosynthesis of triglycerides is also known as the phosphatidic acid pathway, and it is mainly associated with the liver and adipose tissue. All membrane-localized enzymes are coloured dark green in the image. First, dihydroxyacetone phosphate (or glycerone phosphate) from glycolysis is used by the cytosolic enzyme glycerol-3-phosphate dehydrogenase [NAD(+)] to synthesize sn-glycerol 3-phosphate. Second, the mitochondrial outer membrane enzyme glycerol-3-phosphate acyltransferase esterifies an acyl-group to the sn-1 position of sn-glycerol 3-phosphate to form 1-acyl-sn-glycerol 3-phosphate (lysophosphatidic acid or LPA). The next three steps are localized to the endoplasmic reticulum membrane. The enzyme 1-acyl-sn-glycerol-3-phosphate acyltransferase converts LPA into phosphatidic acid (1,2-diacyl-sn-glycerol 3-phosphate) by esterifying an acyl-group to the sn-2 position of the glycerol backbone. Next, magnesium-dependent phosphatidate phosphatase catalyzes the conversion of phosphatidic acid into diacylglycerol. Last, the enzyme diacylglycerol O-acyltransferase synthesizes triacylglycerol from diacylglycerol and a fatty acyl-CoA.

## Proteins
Glycerol-3-phosphate acyltransferase 1, mitochondrial (GPAM, Q9HCL2); Glycerol-3-phosphate dehydrogenase [NAD(+)], cytoplasmic (GPD1, P21695); 1-acyl-sn-glycerol-3-phosphate acyltransferase alpha (AGPAT1, Q99943); Diacylglycerol O-acyltransferase 1 (DGAT1, O75907); Phosphatidate phosphatase LPIN1 (LPIN1, Q14693)

## Metabolites
Coenzyme A; DG(15:0/18:3(9Z,12Z,15Z)/0:0); Dihydroxyacetone phosphate; Glycerol 3-phosphate; Hydrogen Ion; LPA(15:0/0:0); NAD; NADH; PA(15:0/18:3(9Z,12Z,15Z)); Pentadecanoyl-CoA; Phosphate; Stearidonoyl-CoA; TG(15:0/18:3(9Z,12Z,15Z)/18:4(6Z,9Z,12Z,15Z)); Water; alpha-Linolenoyl-CoA

## Reactions
1. NADH + Dihydroxyacetone phosphate + Hydrogen Ion => NAD + Glycerol 3-phosphate; catalyst: Glycerol-3-phosphate dehydrogenase [NAD(+)], cytoplasmic (GPD1)
2. Pentadecanoyl-CoA + Glycerol 3-phosphate => Coenzyme A + LPA(15:0/0:0); catalyst: Glycerol-3-phosphate acyltransferase 1, mitochondrial (GPAM)
3. alpha-Linolenoyl-CoA + LPA(15:0/0:0) => Coenzyme A + PA(15:0/18:3(9Z,12Z,15Z)); catalyst: 1-acyl-sn-glycerol-3-phosphate acyltransferase alpha (AGPAT1)
4. Water + PA(15:0/18:3(9Z,12Z,15Z)) => DG(15:0/18:3(9Z,12Z,15Z)/0:0) + Phosphate; catalyst: Phosphatidate phosphatase LPIN1 (LPIN1)
5. DG(15:0/18:3(9Z,12Z,15Z)/0:0) + Stearidonoyl-CoA => Coenzyme A + TG(15:0/18:3(9Z,12Z,15Z)/18:4(6Z,9Z,12Z,15Z)); catalyst: Diacylglycerol O-acyltransferase 1 (DGAT1)

## Linked pathways
Glycolysis via Dihydroxyacetone phosphate

## References
PMID 18238778, PMID 21873652, PMID 16214399, PMID 8944226, PMID 24549054, PMID 7772607, PMID 14702039, PMID 17974005

Pathway: De Novo Triacylglycerol Biosynthesis TG(15:0/18:3(9Z,12Z,15Z)/18:4(6Z,9Z,12Z,15Z)) (SMP0017479, PW018354)